One subsystem of Path2Models BMID000000142598, a genome-scale metabolic model of Streptococcus pneumoniae SPN034156: 20 reactions and 20 genes.
The model assigns no subsystems; reactions are grouped by the KEGG pathway of their KEGG reaction, so a group may be only a fragment of its pathway. Arrows are two-way because the pipeline did not curate directions.

- beta-D-fructofuranose 6-phosphate(2-) <-> alpha-D-glucose 6-phosphate(2-) in the intracellular. alpha-D-Glucose 6-phosphate ketol-isomerase (EC 5.3.1.9), encoded by SPN034156_09070. KEGG R02740.
- alpha-D-glucose 6-phosphate(2-) <-> alpha-D-glucose 1-phosphate(2-) in the intracellular. alpha-D-Glucose 1-phosphate 1,6-phosphomutase (EC 5.4.2.10, 5.4.2.2, 5.4.2.5, 5.4.2.6, 5.4.2.8), encoded by SPN034156_03990. KEGG R00959.
- H(+) + diphosphate(3-) + UDP-D-glucose(2-) <-> H(+) + UTP (3-) + alpha-D-glucose 1-phosphate(2-) in the intracellular. UTP:alpha-D-glucose-1-phosphate uridylyltransferase (EC 2.7.7.9), encoded by SPN034156_09270. KEGG R00289.
- H(+) + ATP + alpha-D-glucose 1-phosphate(2-) <-> diphosphate(3-) + ADP-D-glucose in the intracellular. ATP:alpha-D-glucose-1-phosphate adenylyltransferase (EC 2.7.7.27), encoded by SPN034156_01150 or SPN034156_01160. KEGG R00948.
- linear maltodextrin + ADP <-> ADP-D-glucose + linear maltodextrin in the intracellular. ADP-glucose:1,4-alpha-D-glucan 4-alpha-D-glucosyltransferase (EC 2.4.1.21), encoded by SPN034156_01170. KEGG R02421, R06049.
- linear maltodextrin <-> starch in the intracellular. 1,4-alpha-D-Glucan:1,4-alpha-D-glucan 6-alpha-D-(1,4-alpha-D-glucano)-transferase (EC 2.4.1.18), encoded by SPN034156_01140. KEGG R02110, R06186.
- starch <-> starch + H2O in the intracellular. 1,4-alpha-D-Glucan glucanohydrolase (EC 3.2.1.1), encoded by SPN034156_03010. KEGG R02108, R06209.
- linear maltodextrin + alpha-D-glucose 1-phosphate(2-) <-> starch + phosphate in the intracellular. 1,4-alpha-D-Glucan:orthophosphate alpha-D-glucosyltransferase (EC 2.4.1.1), encoded by SPN034156_09400. KEGG R02111, R06185.
- maltose <-> D-glucopyranose + linear maltodextrin in the intracellular. 1,4-alpha-D-Glucan:1,4-alpha-D-glucan 4-alpha-D-glycosyltransferase (EC 2.4.1.25), encoded by SPN034156_09410. KEGG R05196, R06069.
- H2O + alpha,alpha-trehalose 6-phosphate(2-) <-> D-glucopyranose + beta-D-glucose 6-phosphate(2-) in the intracellular. alpha,alpha-Trehalose-6-phosphate phosphoglucohydrolase (EC 3.2.1.122, 3.2.1.93), encoded by SPN034156_07280. KEGG R00837, R06113.
- H(+) + alpha-D-glucose 6-phosphate(2-) + ADP <-> ATP + alpha-D-glucose in the intracellular. ATP:alpha-D-glucose 6-phosphotransferase (EC 2.7.1.1, 2.7.1.2), encoded by SPN034156_16620. KEGG R01786.
- sucrose + H2O <-> beta-D-fructofuranose + alpha-D-glucose in the intracellular. sucrose alpha-glucohydrolase (EC 3.2.1.20, 3.2.1.21, 3.2.1.22, 3.2.1.26, 3.2.1.48), encoded by SPN034156_06030 or SPN034156_06500. KEGG R00802, R06088.
- maltose + H2O <-> 2 alpha-D-glucose in the intracellular. maltose glucohydrolase (EC 3.2.1.20), encoded by SPN034156_09410. KEGG R00028, R06084.
- H2O + alpha-D-glucose 6-phosphate(2-) <-> phosphate + alpha-D-glucose in the intracellular. alpha-D-Glucose 6-phosphate phosphohydrolase (EC 3.1.3.9), encoded by SPN034156_16620. KEGG R01788.
- H(+) + ADP + beta-D-fructofuranose 6-phosphate(2-) <-> beta-D-fructofuranose + ATP in the intracellular. ATP:D-fructose 6-phosphotransferase (EC 2.7.1.1, 2.7.1.4), encoded by SPN034156_06010. KEGG R00760, R00867.
- H2O + Sucrose 6-phosphate <-> beta-D-fructofuranose + alpha-D-glucose 6-phosphate(2-) in the intracellular. Sucrose 6-phosphate fructohydrolase (EC 3.2.1.26, 3.2.1.-), encoded by SPN034156_06030 or SPN034156_06500. KEGG R03921.
- H2O + UDP-D-glucose(2-) + 2 NAD(+) <-> 3 H(+) + 2 NADH(2-) + UDP-alpha-D-glucuronate(3-) in the intracellular. UDP-glucose:NAD+ 6-oxidoreductase (EC 1.1.1.22), encoded by SPN034156_12380 or SPN034156_14150. KEGG R00286.
- 2 H(+) + Sucrose 6-phosphate + Protein histidine <-> sucrose + Protein N(pi)-phospho-L-histidine in the intracellular. protein-Npi-phospho-L-histidine:sugar phosphotransferase (EC 2.7.1.69), encoded by SPN034156_06020. KEGG R00811.
- 2 H(+) + alpha,alpha-trehalose 6-phosphate(2-) + Protein histidine <-> alpha,alpha-trehalose + Protein N(pi)-phospho-L-histidine in the intracellular. R02780 (EC 2.7.1.69), encoded by SPN034156_07290 or SPN034156_17360. KEGG R02780, R06229.
- 2 H(+) + maltose 6'-phosphate(2-) + Protein histidine <-> maltose + Protein N(pi)-phospho-L-histidine in the intracellular. Protein-N(pai)-phosphohistidine:sugar N(pai)-phosphotransferase (EC 2.7.1.69), encoded by SPN034156_17360. KEGG R04111, R06236.

Genes: SPN034156_09070, SPN034156_03990, SPN034156_16620, SPN034156_09270, SPN034156_12380, SPN034156_14150, SPN034156_06010, SPN034156_06030, SPN034156_06500, SPN034156_06020, SPN034156_01150, SPN034156_01160, SPN034156_01140, SPN034156_07280, SPN034156_03010, SPN034156_09400, SPN034156_09410, SPN034156_01170, SPN034156_07290, SPN034156_17360

Subsystem: Starch and sucrose metabolism